De Novo Triacylglycerol Biosynthesis TG(22:0/18:4(6Z,9Z,12Z,15Z)/18:2(9Z,12Z)) (PW171467)

Organism: Rattus norvegicus
Category: Metabolic
Propagated by homology from PW020847

Description:
A triglyceride (TG, triacylglycerol, TAG, or triacylglyceride) is an ester derived from glycerol and three fatty acids. Triglycerides are the main constituents of body fat in humans and other animals, as well as vegetable fat. They are also present in the blood to enable the bidirectional transference of adipose fat and blood glucose from the liver, and are a major component of human skin oils. (Wikipedia) De novo biosynthesis of triglycerides is also known as the phosphatidic acid pathway, and it is mainly associated with the liver and adipose tissue. All membrane-localized enzymes are coloured dark green in the image. First, dihydroxyacetone phosphate (or glycerone phosphate) from glycolysis is used by the cytosolic enzyme glycerol-3-phosphate dehydrogenase [NAD(+)] to synthesize sn-glycerol 3-phosphate. Second, the mitochondrial outer membrane enzyme glycerol-3-phosphate acyltransferase esterifies an acyl-group to the sn-1 position of sn-glycerol 3-phosphate to form 1-acyl-sn-glycerol 3-phosphate (lysophosphatidic acid or LPA). The next three steps are localized to the endoplasmic reticulum membrane. The enzyme 1-acyl-sn-glycerol-3-phosphate acyltransferase converts LPA into phosphatidic acid (1,2-diacyl-sn-glycerol 3-phosphate) by esterifying an acyl-group to the sn-2 position of the glycerol backbone. Next, magnesium-dependent phosphatidate phosphatase catalyzes the conversion of phosphatidic acid into diacylglycerol. Last, the enzyme diacylglycerol O-acyltransferase synthesizes triacylglycerol from diacylglycerol and a fatty acyl-CoA.

Proteins:
Glycerol-3-phosphate dehydrogenase [NAD(+)], cytoplasmic (Gpd1, Q5I0F4)

Metabolites:
Coenzyme A; DG(22:0/18:4(6Z,9Z,12Z,15Z)/0:0); Dihydroxyacetone phosphate; Docosanoyl-CoA; Glycerol 3-phosphate; Hydrogen Ion; Linoleoyl-CoA; LysoPA(22:0/0:0); NAD; NADH; PA(22:0/18:4(6Z,9Z,12Z,15Z)); Phosphate; Stearidonoyl-CoA; TG(22:0/18:4(6Z,9Z,12Z,15Z)/18:2(9Z,12Z)); Water

Reactions among these elements:
1. Dihydroxyacetone phosphate + NADH => Glycerol 3-phosphate + NAD; catalysed by Glycerol-3-phosphate dehydrogenase [NAD(+)], cytoplasmic
2. Docosanoyl-CoA + Glycerol 3-phosphate => Coenzyme A + LysoPA(22:0/0:0); catalysed by Glycerol-3-phosphate acyltransferase (Gpat2)
3. LysoPA(22:0/0:0) + Stearidonoyl-CoA => Coenzyme A + PA(22:0/18:4(6Z,9Z,12Z,15Z)); catalysed by 1-Acyl-sn-glycerol-3-phosphate acyltransferase
4. PA(22:0/18:4(6Z,9Z,12Z,15Z)) + Water => DG(22:0/18:4(6Z,9Z,12Z,15Z)/0:0) + Phosphate; catalysed by Phosphatidate phosphatase
5. DG(22:0/18:4(6Z,9Z,12Z,15Z)/0:0) + Linoleoyl-CoA => TG(22:0/18:4(6Z,9Z,12Z,15Z)/18:2(9Z,12Z)) + Coenzyme A; catalysed by Diacylglycerol O-acyltransferase